Galactose metabolism in Taylorella equigenitalis ATCC 35865
Subsystem of Path2Models BMID000000142776, a genome-scale metabolic model of Taylorella equigenitalis ATCC 35865. It holds 2 reactions and 2 genes.
The model assigns no subsystems; reactions are grouped by the KEGG pathway of their KEGG reaction, so a group may be only a fragment of its pathway. Arrows are two-way because the pipeline did not curate directions.

1. alpha-D-Glucose 1-phosphate 1,6-phosphomutase, EC 5.4.2.10, 5.4.2.2, 5.4.2.5, 5.4.2.6, 5.4.2.8
   alpha-D-glucose 6-phosphate(2-) <-> alpha-D-glucose 1-phosphate(2-)  (intracellular)
   Genes: KUI_0345

2. UTP:alpha-D-glucose-1-phosphate uridylyltransferase, EC 2.7.7.9
   H(+) + diphosphate(3-) + UDP-D-glucose(2-) <-> H(+) + UTP (3-) + alpha-D-glucose 1-phosphate(2-)  (intracellular)
   Genes: KUI_1259